One subsystem of Evidenced-Zma-Model_SEED_model (cropsinsilico/tissue-specific-FBA-models), a genome-scale metabolic model of Zea mays: 257 reactions.
The model file names no subsystems; reactions are grouped by the subsystem or pathway that their identifiers have in BiGG, VMH, KEGG or MetaCyc, so a group may be only a fragment of its pathway.

1. Potassium uptake, EC 1.A.1.-.-
   K+ [extracellular_0] <=> K+ [cytosol_0]
   Genes: unknown gene

2. sulfate permease
   Sulfate [extracellular_0] <=> Sulfate [cytosol_0]
   Genes: unknown gene

3. EX_so4_e
   Sulfate [cytosol_0] <=> Sulfate [plastid_0]
   Genes: unknown gene

4. EX_so4_e
   Sulfate [cytosol_0] <=> Sulfate [mitochondria_0]
   Genes: unknown gene

5. Sulfate Na symporter mitochondrial m0
   Sulfate [mitochondria_0] + Na+ [mitochondria_0] => Sulfate [cytosol_0] + Na+ [cytosol_0]
   Genes: unknown gene

6. H2Ot5
   H2O [extracellular_0] <=> H2O [cytosol_0]
   Genes: unknown gene

7. CO2 transporter via diffusion
   CO2 [extracellular_0] <=> CO2 [cytosol_0]
   Genes: unknown gene

8. O2 transport via diffusion
   O2 [extracellular_0] <=> O2 [cytosol_0]
   Genes: unknown gene

9. O2 transport endoplasmic reticulum r0
   O2 [cytosol_0] <=> O2 [endoplasmic_Reticulum_0]
   Genes: unknown gene

10. H2O endoplasmic reticulum transport
   H2O [cytosol_0] <=> H2O [endoplasmic_Reticulum_0]
   Genes: unknown gene

11. CO2 Golgi transport
   CO2 [cytosol_0] <=> CO2 [Golgi_0]
   Genes: unknown gene

12. Transport of O2 mitochondrial m0
   O2 [cytosol_0] <=> O2 [mitochondria_0]
   Genes: unknown gene

13. Transport of CO2 mitochondrial m0
   CO2 [cytosol_0] <=> CO2 [mitochondria_0]
   Genes: unknown gene

14. S-Adenosyl-L-methionine reversible transport, mitochondrial
   S-Adenosyl-L-methionine [cytosol_0] <=> S-Adenosyl-L-methionine [mitochondria_0]
   Genes: unknown gene

15. Transport of acetate mitochondrial m0
   Acetate [cytosol_0] <=> Acetate [mitochondria_0]
   Genes: unknown gene

16. H2O transport, nuclear
   H2O [nucleus_0] <=> H2O [cytosol_0]
   Genes: unknown gene

17. CO2 peroxisomal transport
   CO2 [cytosol_0] <=> CO2 [peroxisome_0]
   Genes: unknown gene

18. acetate transport, peroxisomal
   Acetate [cytosol_0] <=> Acetate [peroxisome_0]
   Genes: unknown gene

19. H2O transport, vacuolar
   H2O [cytosol_0] <=> H2O [vacuole_0]
   Genes: unknown gene

20. chlorideion transport out via diffusion
   Cl- [extracellular_0] <=> Cl- [cytosol_0]
   Genes: unknown gene

21. Transport of triose phosphate
   Phosphate [extracellular_0] <=> Phosphate [cytosol_0]
   Genes: unknown gene

22. EX_no3_e
   Nitrate [extracellular_0] <=> Nitrate [cytosol_0]
   Genes: unknown gene

23. EX_no3_e
   Nitrate [cytosol_0] <=> Nitrate [vacuole_0]
   Genes: unknown gene

24. EX_no3_e
   Nitrate [cytosol_0] <=> Nitrate [mitochondria_0]
   Genes: unknown gene

25. NO3t3
   H+ [vacuole_0] + Nitrate [cytosol_0] => H+ [cytosol_0] + Nitrate [vacuole_0]
   Genes: unknown gene

26. EX_fe2_e
   Fe2+ [extracellular_0] <=> Fe2+ [cytosol_0]
   Genes: unknown gene

27. iron (II) uptake (mitochondrial)
   Fe2+ [cytosol_0] <=> Fe2+ [mitochondria_0]
   Genes: unknown gene

28. ferrous iron transport chloroplast d0
   Fe2+ [cytosol_0] <=> Fe2+ [plastid_0]
   Genes: unknown gene

29. thiamine diphosphate transport Mitochondrial membrane m0
   TPP [mitochondria_0] <=> TPP [cytosol_0]
   Genes: unknown gene

30. thiamine diphosphate transport Plastidial membrane d0
   TPP [plastid_0] <=> TPP [cytosol_0]
   Genes: unknown gene

31. Transport of L-serine, mitochondrial
   L-Serine [mitochondria_0] <=> L-Serine [cytosol_0]
   Genes: unknown gene

32. EX_ser_L_e
   L-Serine [cytosol_0] <=> L-Serine [peroxisome_0]
   Genes: unknown gene

33. EX_ser_L_e
   L-Serine [cytosol_0] => L-Serine [endoplasmic_Reticulum_0]
   Genes: unknown gene

34. coenzyme A transport Mitochondrial m0
   CoA [cytosol_0] <=> CoA [mitochondria_0]
   Genes: unknown gene

35. Glutamate transport (uniporter), mitochondrial
   L-Glutamate [cytosol_0] <=> L-Glutamate [mitochondria_0]
   Genes: unknown gene

36. UDPgalactose transport (Golgi apparatus)
   UDP-galactose [cytosol_0] <=> UDP-galactose [Golgi_0]
   Genes: unknown gene

37. vectoral H export
   4 H+ [cytosol_0] <=> 4 H+ [extracellular_0]
   Genes: unknown gene

38. TCV4
   Sucrose [extracellular_0] <=> Sucrose [cytosol_0]
   Genes: unknown gene

39. TCV4
   Sucrose [cytosol_0] <=> Sucrose [vacuole_0]
   Genes: unknown gene

40. TCV4
   Sucrose [cytosol_0] <=> Sucrose [plastid_0]
   Genes: unknown gene

41. TRANS-RXN-227.cm
   Citrulline [cytosol_0] <=> Citrulline [mitochondria_0]
   Genes: unknown gene

42. TRANS-RXN-227.cm
   Citrulline [cytosol_0] <=> Citrulline [plastid_0]
   Genes: unknown gene

43. EX_orn_e
   Ornithine [cytosol_0] <=> Ornithine [plastid_0]
   Genes: unknown gene

44. EX_orn_e
   Ornithine [cytosol_0] <=> Ornithine [mitochondria_0]
   Genes: unknown gene

45. EX_no2_e
   Nitrite [plastid_0] <=> Nitrite [cytosol_0]
   Genes: unknown gene

46. EX_no2_e
   Nitrite [cytosol_0] <=> Nitrite [mitochondria_0]
   Genes: unknown gene

47. Ammonia transport via diffusion
   NH3 [extracellular_0] <=> NH3 [cytosol_0]
   Genes: unknown gene

48. Ammonia transport via diffusion
   NH3 [plastid_0] <=> NH3 [cytosol_0]
   Genes: unknown gene

49. NAD transport Peroxisomal membrane m0
   NAD [cytosol_0] <=> NAD [mitochondria_0]
   Genes: unknown gene

50. AKGEquiv_m0
   2-Oxoglutarate [mitochondria_0] <=> 2-Oxoglutarate [cytosol_0]
   Genes: unknown gene

51. CitEquiv
   Citrate [mitochondria_0] <=> Citrate [cytosol_0]
   Genes: unknown gene

52. PPI transport
   PPi [cytosol_0] <=> PPi [mitochondria_0]
   Genes: unknown gene

53. ABC TRANSPORTER 1
   ATP [cytosol_0] <=> ATP [mitochondria_0]
   Genes: unknown gene

54. TCM12
   ADP [cytosol_0] <=> ADP [mitochondria_0]
   Genes: unknown gene

55. RXN0-1683
   ALPHA-D-GLUCOSE [cytosol_0] <=> ALPHA-D-GLUCOSE [plastid_0]
   Genes: unknown gene

56. CO2 transport
   CO2 [cytosol_0] <=> CO2 [plastid_0]
   Genes: unknown gene

57. PPT2; triose phosphate/phosphate translocator, putative
   2-Phospho-D-glycerate [cytosol_0] <=> 2-Phospho-D-glycerate [plastid_0]
   Genes: unknown gene

58. CUE1 (CAB UNDEREXPRESSED 1); antiporter/ triose-phosphate transporter; GPT2 (glucose-6-phosphate/phosphate translocator 2);PPT1
   6-O-phosphonato-alpha-D-glucopyranose [cytosol_0] <=> 6-O-phosphonato-alpha-D-glucopyranose [plastid_0]
   Genes: unknown gene

59. maltose transmembrane transporter activity starch catabolic process chloroplast inner membrane d0
   alpha-Maltose [plastid_0] <=> alpha-Maltose [cytosol_0]
   Genes: unknown gene

60. RXN0-5111.cp
   Glycolate [cytosol_0] <=> Glycolate [plastid_0]
   Genes: unknown gene

61. EX_o2_e
   O2 [cytosol_0] <=> O2 [plastid_0]
   Genes: unknown gene

62. PPI transport
   PPi [cytosol_0] <=> PPi [plastid_0]
   Genes: unknown gene

63. RXN0-5111.cp
   Glycolate [cytosol_0] <=> Glycolate [peroxisome_0]
   Genes: unknown gene

64. EX_glu_L_e
   L-Glutamate [cytosol_0] <=> L-Glutamate [peroxisome_0]
   Genes: unknown gene

65. PEROXISOMAL ABC TRANSPORTER 1 x0
   ATP [cytosol_0] <=> ATP [peroxisome_0]
   Genes: unknown gene

66. AMP transport via diffusion
   AMP [cytosol_0] <=> AMP [peroxisome_0]
   Genes: unknown gene

67. PPI transport
   PPi [cytosol_0] <=> PPi [peroxisome_0]
   Genes: unknown gene

68. EX_o2_e
   O2 [cytosol_0] <=> O2 [peroxisome_0]
   Genes: unknown gene

69. D-glycerate transport via diffusion
   Glycerate [peroxisome_0] <=> Glycerate [cytosol_0]
   Genes: unknown gene

70. D-glycerate transport via diffusion
   Glycerate [cytosol_0] <=> Glycerate [plastid_0]
   Genes: unknown gene

71. EX_succ_e
   Succinate [cytosol_0] <=> Succinate [peroxisome_0]
   Genes: unknown gene

72. ICitEquiv
   D-threo-Isocitric acid [cytosol_0] <=> D-threo-Isocitric acid [peroxisome_0]
   Genes: unknown gene

73. JM_Cre_602
   Oxaloacetate [cytosol_0] <=> Oxaloacetate [peroxisome_0]
   Genes: unknown gene

74. EX_h_e
   H+ [cytosol_0] <=> H+ [peroxisome_0]
   Genes: unknown gene

75. AMP transport via diffusion
   AMP [cytosol_0] <=> AMP [plastid_0]
   Genes: unknown gene

76. Acetate transport via diffusion
   Acetate [cytosol_0] <=> Acetate [plastid_0]
   Genes: unknown gene

77. EX_h2co3_e
   H2CO3 [cytosol_0] <=> H2CO3 [mitochondria_0]
   Genes: unknown gene

78. Intracellular Carbamoyl phosphate transport between cytosol and plastid d0
   Carbamoylphosphate [cytosol_0] <=> Carbamoylphosphate [plastid_0]
   Genes: unknown gene

79. TRANS-RXNAVI-26848.ce
   FAD [cytosol_0] <=> FAD [peroxisome_0]
   Genes: unknown gene

80. Intracellular Acetyl CoA transport between cytosol and peroxisome x0
   Acetyl-CoA [cytosol_0] <=> Acetyl-CoA [peroxisome_0]
   Genes: unknown gene

81. Intracellular Acetoacetyl CoA transport between cytosol and peroxisome x0
   Acetoacetyl-CoA [cytosol_0] <=> Acetoacetyl-CoA [peroxisome_0]
   Genes: unknown gene

82. Intracellular FADH2 transport between cytosol and peroxisome x0
   FADH2 [cytosol_0] <=> FADH2 [peroxisome_0]
   Genes: unknown gene

83. Intracellular Tetradecanoyl CoA transport between cytosol and peroxisome x0
   Myristoyl-CoA [cytosol_0] <=> Myristoyl-CoA [peroxisome_0]
   Genes: unknown gene

84. Intracellular 2 trans Dodecenoyl CoA transport between cytosol and peroxisome x0
   (2E)-Dodecenoyl-CoA [cytosol_0] <=> (2E)-Dodecenoyl-CoA [peroxisome_0]
   Genes: unknown gene

85. Intracellular S 3 Hydroxyhexadecanoyl CoA transport between cytosol and peroxisome x0
   (S)-3-Hydroxyhexadecanoyl-CoA [cytosol_0] <=> (S)-3-Hydroxyhexadecanoyl-CoA [peroxisome_0]
   Genes: unknown gene

86. Intracellular 3 Oxopalmitoyl CoA transport between cytosol and peroxisome x0
   3-Oxopalmitoyl-CoA [cytosol_0] <=> 3-Oxopalmitoyl-CoA [peroxisome_0]
   Genes: unknown gene

87. Intracellular S 3 Hydroxytetradecanoyl CoA transport between cytosol and peroxisome x0
   (S)-3-Hydroxytetradecanoyl-CoA [cytosol_0] <=> (S)-3-Hydroxytetradecanoyl-CoA [peroxisome_0]
   Genes: unknown gene

88. Intracellular S Hydroxyhexanoyl CoA transport between cytosol and peroxisome x0
   (S)-Hydroxyhexanoyl-CoA [cytosol_0] <=> (S)-Hydroxyhexanoyl-CoA [peroxisome_0]
   Genes: unknown gene

89. Intracellular trans Hex 2 enoyl CoA transport between cytosol and peroxisome x0
   (2E)-Hexenoyl-CoA [cytosol_0] <=> (2E)-Hexenoyl-CoA [peroxisome_0]
   Genes: unknown gene

90. Intracellular trans Tetradec 2 enoyl CoA transport between cytosol and peroxisome x0
   (2E)-Tetradecenoyl-CoA [cytosol_0] <=> (2E)-Tetradecenoyl-CoA [peroxisome_0]
   Genes: unknown gene

91. Intracellular trans Dec 2 enoyl CoA transport between cytosol and peroxisome x0
   (2E)-Decenoyl-CoA [cytosol_0] <=> (2E)-Decenoyl-CoA [peroxisome_0]
   Genes: unknown gene

92. Intracellular trans Oct 2 enoyl CoA transport between cytosol and peroxisome x0
   (2E)-Octenoyl-CoA [cytosol_0] <=> (2E)-Octenoyl-CoA [peroxisome_0]
   Genes: unknown gene

93. Light_rxn_1
   2 NADPH [cytosol_0] + O2 [cytosol_0] + 14 H+ [plastid_0] => 12 H+ [cytosol_0] + 2 NADP [cytosol_0] + 2 H2O [cytosol_0]
   Genes: unknown gene

94. Intracellular Butanoyl CoA transport between cytosol and peroxisome x0
   Butyryl-CoA [cytosol_0] <=> Butyryl-CoA [peroxisome_0]
   Genes: unknown gene

95. Intracellular Lauroyl CoA transport between cytosol and peroxisome x0
   Lauroyl-CoA [cytosol_0] <=> Lauroyl-CoA [peroxisome_0]
   Genes: unknown gene

96. Intracellular Octanoyl CoA transport between cytosol and peroxisome x0
   Octanoyl-CoA [cytosol_0] <=> Octanoyl-CoA [peroxisome_0]
   Genes: unknown gene

97. Intracellular Decanoyl CoA transport between cytosol and peroxisome x0
   Decanoyl-CoA [cytosol_0] <=> Decanoyl-CoA [peroxisome_0]
   Genes: unknown gene

98. TRANS-RXNBWI-115630
   UDPgalacturonate [cytosol_0] <=> UDPgalacturonate [Golgi_0]
   Genes: unknown gene

99. vitamin B6 transport Plastid membrane d0
   Pyridoxol [plastid_0] <=> Pyridoxol [cytosol_0]
   Genes: unknown gene

100. TRANS-RXNBWI-115630
   GDP-mannose [cytosol_0] <=> GDP-mannose [Golgi_0]
   Genes: unknown gene

101. TRANS-RXNBWI-115401
   O2- [cytosol_0] <=> O2- [mitochondria_0]
   Genes: unknown gene

102. EX_pi_e
   Phosphate [cytosol_0] <=> Phosphate [Golgi_0]
   Genes: unknown gene

103. EX_pi_e
   Phosphate [cytosol_0] <=> Phosphate [peroxisome_0]
   Genes: unknown gene

104. EX_pi_e
   Phosphate [cytosol_0] <=> Phosphate [endoplasmic_Reticulum_0]
   Genes: unknown gene

105. EX_pi_e
   Phosphate [cytosol_0] <=> Phosphate [vacuole_0]
   Genes: unknown gene

106. thiamin or thiamin monophosphate transport Plastidal membrane d0
   Thiamin [cytosol_0] <=> Thiamin [plastid_0]
   Genes: unknown gene

107. EX_h2o_e
   H2O [cytosol_0] <=> H2O [Golgi_0]
   Genes: unknown gene

108. CO2 transport
   CO2 [cytosol_0] <=> CO2 [endoplasmic_Reticulum_0]
   Genes: unknown gene

109. NAD transport Mitochondrial/Plastidial membrane d0
   NAD [plastid_0] <=> NAD [cytosol_0]
   Genes: unknown gene

110. NAD transport Peroxisomal membrane x0
   NAD [cytosol_0] <=> NAD [peroxisome_0]
   Genes: unknown gene

111. TRANS-RXNBWI-115401
   Sulfite [cytosol_0] <=> Sulfite [mitochondria_0]
   Genes: unknown gene

112. S-Adenosyl-L-methionine transport
   S-Adenosyl-L-methionine [cytosol_0] <=> S-Adenosyl-L-methionine [plastid_0]
   Genes: unknown gene

113. Riboflavin permease
   Riboflavin [cytosol_0] <=> Riboflavin [plastid_0]
   Genes: unknown gene

114. proton transport Golgi g0
   H+ [Golgi_0] <=> H+ [cytosol_0]
   Genes: unknown gene

115. O2 transport diffusion nucleus n0
   O2 [cytosol_0] <=> O2 [nucleus_0]
   Genes: unknown gene

116. phosphate transport nuclear n0
   Phosphate [cytosol_0] <=> Phosphate [nucleus_0]
   Genes: unknown gene

117. TRANS-RXNBWI-115401
   H2S2O3 [cytosol_0] <=> H2S2O3 [mitochondria_0]
   Genes: unknown gene

118. RXN0-1683
   alpha-D-Galactose [cytosol_0] <=> alpha-D-Galactose [plastid_0]
   Genes: unknown gene

119. RXN0-1683
   FRUCTOSE [cytosol_0] <=> FRUCTOSE [plastid_0]
   Genes: unknown gene

120. RXN0-1683
   beta-D-Glucose [cytosol_0] <=> beta-D-Glucose [plastid_0]
   Genes: unknown gene

121. Glyceraldehyde facilitated diffusion
   D-Glyceraldehyde [cytosol_0] <=> D-Glyceraldehyde [plastid_0]
   Genes: unknown gene

122. TRANS-RXNBWI-115509.ce
   H+ [cytosol_0] + Ammonia [cytosol_0] <=> H+ [nucleus_0] + Ammonia [nucleus_0]
   Genes: unknown gene

123. TRANS-RXNBWI-115630
   ADP ribose 1''-phosphate [cytosol_0] <=> ADP ribose 1''-phosphate [Golgi_0]
   Genes: unknown gene

124. TRANS-RXNBWI-115630
   UDP-glucose [cytosol_0] <=> UDP-glucose [Golgi_0]
   Genes: unknown gene

125. TRANS-RXNBWI-115630
   5'-O-{[({[(3aR,5R,6R,6aR)-6-hydroxy-2,2-dioxidotetrahydrofuro[2,3-d][1,3,2]dioxaphosphol-5-yl]methoxy}phosphinato)oxy]phosphinato}adenosine [cytosol_0] <=> 5'-O-{[({[(3aR,5R,6R,6aR)-6-hydroxy-2,2-dioxidotetrahydrofuro[2,3-d][1,3,2]dioxaphosphol-5-yl]methoxy}phosphinato)oxy]phosphinato}adenosine [Golgi_0]
   Genes: unknown gene

126. TRANS-RXNBWI-115630
   GDP-glucose [cytosol_0] <=> GDP-glucose [Golgi_0]
   Genes: unknown gene

127. 2-methyl-4-amino-5-hydroxymethylpyrimidine transport Plastidial membrane d0
   4-Amino-2-methyl-5-diphosphomethylpyrimidine [cytosol_0] <=> 4-Amino-2-methyl-5-diphosphomethylpyrimidine [plastid_0]
   Genes: unknown gene

128. 4-methyl-5-2-hydroxyethyl-thiazole transport Plastidial membrane d0
   4-Methyl-5--2-hydroxyethyl-thiazole [plastid_0] <=> 4-Methyl-5--2-hydroxyethyl-thiazole [cytosol_0]
   Genes: unknown gene

129. biotin transport Mitochondrial membrane m0
   BIOT [cytosol_0] <=> BIOT [mitochondria_0]
   Genes: unknown gene

130. hydroxymethyldihydropterin transport Mitochondrial membrane m0
   6-hydroxymethyl dihydropterin [mitochondria_0] <=> 6-hydroxymethyl dihydropterin [cytosol_0]
   Genes: unknown gene

131. coenzyme A/dephospho-coenzyme A transport Peroxisomal x0
   CoA [cytosol_0] + Dephospho-CoA [cytosol_0] <=> CoA [peroxisome_0] + Dephospho-CoA [peroxisome_0]
   Genes: unknown gene

132. TRANS-RXNBWI-36.cd
   CoA [cytosol_0] + Dephospho-CoA [cytosol_0] <=> CoA [plastid_0] + Dephospho-CoA [plastid_0]
   Genes: unknown gene

133. ammonia nuclear transport
   Ammonia [cytosol_0] => Ammonia [nucleus_0]
   Genes: unknown gene

134. Urea active transporter mitochondrial m0
   Urea [cytosol_0] + Na+ [cytosol_0] => Urea [mitochondria_0] + Na+ [mitochondria_0]
   Genes: unknown gene

135. -_g0
   UDP-L-arabinose [Golgi_0] => UDP-L-arabinose [cytosol_0]
   Genes: unknown gene

136. -_d0
   gamma-Carotene [plastid_0] => gamma-Carotene [cytosol_0]
   Genes: unknown gene

137. -_d0
   Chlorophyll a [cytosol_0] => Chlorophyll a [plastid_0]
   Genes: unknown gene

138. Transport of 3-methyl-2-oxopentanoate mitochondrial m0
   3MOP [mitochondria_0] => 3MOP [cytosol_0]
   Genes: unknown gene

139. -_m0
   2-Methylbutyryl-CoA [cytosol_0] => 2-Methylbutyryl-CoA [mitochondria_0]
   Genes: unknown gene

140. Transport of 3-isopropylmalate, mitochondrial
   3-Isopropylmalate [cytosol_0] => 3-Isopropylmalate [mitochondria_0]
   Genes: unknown gene

141. RXN0-1741.ce
   beta-Maltose [plastid_0] => beta-Maltose [cytosol_0]
   Genes: unknown gene

142. Transport of (R)-mevalonate, mitochondrial
   Mevalonic acid [mitochondria_0] => Mevalonic acid [cytosol_0]
   Genes: unknown gene

143. Transport of (R)-mevalonate
   Mevalonic acid [cytosol_0] => Mevalonic acid [endoplasmic_Reticulum_0]
   Genes: unknown gene

144. -_r0
   1-(9Z,12Z-octadecadienoyl)-2-hexadecanoyl-3-O-beta-D-galactosyl-sn-glycerol [cytosol_0] => 1-(9Z,12Z-octadecadienoyl)-2-hexadecanoyl-3-O-beta-D-galactosyl-sn-glycerol [endoplasmic_Reticulum_0]
   Genes: unknown gene

145. EX_tyr_L_e
   L-Tyrosine [cytosol_0] => L-Tyrosine [extracellular_0]
   Genes: unknown gene

146. TRANS-RXNAVI-26920.ce
   NADH [cytosol_0] => NADH [mitochondria_0]
   Genes: unknown gene

147. aspartate-glutamate peroxisomal shuttle
   L-Glutamate [cytosol_0] + L-Aspartate [peroxisome_0] => L-Glutamate [peroxisome_0] + L-Aspartate [cytosol_0]
   Genes: unknown gene

148. 2-Dehydropantoate mitochondrial transport
   2-Dehydropantoate [mitochondria_0] => 2-Dehydropantoate [cytosol_0]
   Genes: unknown gene

149. 3.6.3.1-RXN
   H2O [cytosol_0] + (2E,6E,10E,14E,18E,22E,26E)-3,7,11,15,19,23,27,31-octamethyldotriaconta-2,6,10,14,18,22,26,30-octaen-1-yl diphosphate [cytosol_0] + ATP [cytosol_0] => H+ [cytosol_0] + Phosphate [cytosol_0] + (2E,6E,10E,14E,18E,22E,26E)-3,7,11,15,19,23,27,31-octamethyldotriaconta-2,6,10,14,18,22,26,30-octaen-1-yl diphosphate [extracellular_0] + ADP [cytosol_0]
   Genes: unknown gene

150. fatty acid peroxisomal transport
   ddca [cytosol_0] => ddca [peroxisome_0]
   Genes: unknown gene

151. -_d0
   Vitamin E [cytosol_0] => Vitamin E [plastid_0]
   Genes: unknown gene

152. 2-Phosphoglycolate transport via passive diffusion glyoxysomal x0
   2-Phosphoglycolate [peroxisome_0] => 2-Phosphoglycolate [cytosol_0]
   Genes: unknown gene

153. Intracellular 2 Phosphoglycolate transport between cytosol and plastid d0
   2-Phosphoglycolate [cytosol_0] <=> 2-Phosphoglycolate [plastid_0]
   Genes: unknown gene

154. farnesyl diphosphate transport
   Farnesyldiphosphate [endoplasmic_Reticulum_0] => Farnesyldiphosphate [cytosol_0]
   Genes: unknown gene

155. Nicotinamide riboside transport
   N-Ribosylnicotinamide [cytosol_0] => N-Ribosylnicotinamide [extracellular_0]
   Genes: unknown gene

156. ATP synthase, vacuole, EC 3.6.3.14
   H2O [vacuole_0] + ATP [vacuole_0] + 2 H+ [vacuole_0] => ADP [vacuole_0] + 3 H+ [cytosol_0] + Phosphate [vacuole_0]
   Genes: unknown gene

157. -_r0
   1-(9Z,12Z,15Z-octadecatrienoyl)-2-(7Z-hexadecenoyl)-3-O-beta-D-galactosyl-sn-glycerol [endoplasmic_Reticulum_0] => 1-(9Z,12Z,15Z-octadecatrienoyl)-2-(7Z-hexadecenoyl)-3-O-beta-D-galactosyl-sn-glycerol [cytosol_0]
   Genes: unknown gene

158. efflux pump for O-acetylserine mitochondria m0
   O-Acetyl-L-serine [mitochondria_0] => O-Acetyl-L-serine [cytosol_0]
   Genes: unknown gene

159. monosaccharide-transporting ATPase, EC 3.6.3.17
   Phosphate [cytosol_0] + ADP [cytosol_0] + beta-D-Xylose [cytosol_0] + H+ [cytosol_0] => H2O [cytosol_0] + ATP [cytosol_0] + beta-D-Xylose [extracellular_0]
   Genes: unknown gene

160. JM_Cre_679
   L-Glutamate1-semialdehyde [cytosol_0] => L-Glutamate1-semialdehyde [plastid_0]
   Genes: unknown gene

161. phosphate nuclear transport via proton symport, EC 2.A.20.-.-
   H+ [nucleus_0] + Phosphate [nucleus_0] => H+ [cytosol_0] + Phosphate [cytosol_0]
   Genes: unknown gene

162. EX_ile_L_e
   L-Isoleucine [cytosol_0] => L-Isoleucine [extracellular_0]
   Genes: unknown gene

163. Trimetaphosphate transport in via proton symport
   Thiamine phosphate [cytosol_0] + H+ [cytosol_0] => Thiamine phosphate [extracellular_0] + H+ [extracellular_0]
   Genes: unknown gene

164. phosphate peroxisomal transport via proton symport g0, EC 2.A.20.-.-
   H+ [cytosol_0] + Phosphate [cytosol_0] => H+ [Golgi_0] + Phosphate [Golgi_0]
   Genes: unknown gene

165. EX_lys_L_e
   L-Lysine [plastid_0] => L-Lysine [cytosol_0]
   Genes: unknown gene

166. -_v0
   Zeatin [cytosol_0] => Zeatin [vacuole_0]
   Genes: unknown gene

167. 5-Methylthioadenosine transport via diffusion chloroplast d0
   5-Methylthioadenosine [cytosol_0] => 5-Methylthioadenosine [plastid_0]
   Genes: unknown gene

168. -_d0
   Liquiritigenin [plastid_0] => Liquiritigenin [cytosol_0]
   Genes: unknown gene

169. TRANS-RXNBWI-115437.ce
   UDP [cytosol_0] => UDP [endoplasmic_Reticulum_0]
   Genes: unknown gene

170. -_x0
   3-oxo-2-(cis-2'-pentenyl)-cyclopentane-1-(3-oxohexanoyl)-CoA [peroxisome_0] => 3-oxo-2-(cis-2'-pentenyl)-cyclopentane-1-(3-oxohexanoyl)-CoA [cytosol_0]
   Genes: unknown gene

171. Deoxynucleotide carrier dgtp mitochondrial m0
   dGTP [mitochondria_0] + dGDP [cytosol_0] => dGTP [cytosol_0] + dGDP [mitochondria_0]
   Genes: unknown gene

172. farnesyl diphosphate transport (mitochondrial)
   Farnesyldiphosphate [mitochondria_0] => Farnesyldiphosphate [cytosol_0]
   Genes: unknown gene

173. JM_Cre_673
   H2S [plastid_0] => H2S [cytosol_0]
   Genes: unknown gene

174. hydrogen peroxide nuclear transport
   H2O2 [cytosol_0] => H2O2 [nucleus_0]
   Genes: unknown gene

175. EX_phe_L_e
   L-Phenylalanine [cytosol_0] => L-Phenylalanine [plastid_0]
   Genes: unknown gene

176. TRANS-RXNAVI-26433
   L-Fuculose [cytosol_0] => L-Fuculose [extracellular_0]
   Genes: unknown gene

177. -_v0
   N6-Dimethylallyladenine [vacuole_0] => N6-Dimethylallyladenine [cytosol_0]
   Genes: unknown gene

178. farnesyl pyrophosphate transport d0
   Farnesyldiphosphate [plastid_0] => Farnesyldiphosphate [cytosol_0]
   Genes: unknown gene

179. EX_leu_L_e
   L-Leucine [cytosol_0] => L-Leucine [plastid_0]
   Genes: unknown gene

180. TRANS-RXNAVI-26408
   Linoleate [plastid_0] => Linoleate [cytosol_0]
   Genes: unknown gene

181. EX_tyr_L_e
   L-Tyrosine [cytosol_0] => L-Tyrosine [plastid_0]
   Genes: unknown gene

182. -_m0
   3-oxo-2-(cis-2'-pentenyl)-cyclopentane-1-(3-oxohexanoyl)-CoA [mitochondria_0] => 3-oxo-2-(cis-2'-pentenyl)-cyclopentane-1-(3-oxohexanoyl)-CoA [cytosol_0]
   Genes: unknown gene

183. -_d0
   2-Acetamido-5-oxopentanoate [plastid_0] => 2-Acetamido-5-oxopentanoate [cytosol_0]
   Genes: unknown gene

184. 4-Aminobenzoate transport via diffusion
   ABEE [plastid_0] => ABEE [cytosol_0]
   Genes: unknown gene

185. 4-Aminobenzoate mitochondrial transport via diffusion
   ABEE [cytosol_0] => ABEE [mitochondria_0]
   Genes: unknown gene

186. EX_trp_L_e
   L-Tryptophan [plastid_0] => L-Tryptophan [cytosol_0]
   Genes: unknown gene

187. -_m0
   3-oxo-2-(cis-2'-pentenyl)-cyclopentane-1-(E-buta-2-enoyl)-CoA [cytosol_0] => 3-oxo-2-(cis-2'-pentenyl)-cyclopentane-1-(E-buta-2-enoyl)-CoA [mitochondria_0]
   Genes: unknown gene

188. -_m0
   Methacrylyl-CoA [cytosol_0] => Methacrylyl-CoA [mitochondria_0]
   Genes: unknown gene

189. biotin transport Plasma membrane
   BIOT [cytosol_0] => BIOT [extracellular_0]
   Genes: unknown gene

190. Transport of dethiobiotin, mitochondrial
   Dethiobiotin [cytosol_0] => Dethiobiotin [mitochondria_0]
   Genes: unknown gene

191. DHCINM transport via diffusion
   Caffeate [endoplasmic_Reticulum_0] => Caffeate [cytosol_0]
   Genes: unknown gene

192. -_v0
   trans-Zeatin riboside [vacuole_0] => trans-Zeatin riboside [cytosol_0]
   Genes: unknown gene

193. -_m0
   2-Hydroxyethyl-ThPP [mitochondria_0] => 2-Hydroxyethyl-ThPP [cytosol_0]
   Genes: unknown gene

194. Mg2-ATPase, EC 3.6.3.1
   H2O [cytosol_0] + (2R)-2,3-bis(hexadecanoyloxy)propyl phosphate [cytosol_0] + ATP [cytosol_0] => (2R)-2,3-bis(hexadecanoyloxy)propyl phosphate [extracellular_0] + H+ [cytosol_0] + Phosphate [cytosol_0] + ADP [cytosol_0]
   Genes: unknown gene

195. all-trans-hexaprenyl diphosphate transport, mitochondrial
   all-trans-Hexaprenyl diphosphate [cytosol_0] => all-trans-Hexaprenyl diphosphate [mitochondria_0]
   Genes: unknown gene

196. methionine transport mitochondria m0
   L-Methionine [mitochondria_0] => L-Methionine [cytosol_0]
   Genes: unknown gene

197. ferric iron updtake oxidizing plasma membrane
   O2 [extracellular_0] + 4 H+ [extracellular_0] + 4 Fe2+ [extracellular_0] => 4 fe3 [cytosol_0] + 2 H2O [extracellular_0]
   Genes: unknown gene

198. EX_fe3_e
   fe3 [cytosol_0] <=> fe3 [plastid_0]
   Genes: unknown gene

199. EX_fe3_e
   fe3 [cytosol_0] => fe3 [mitochondria_0]
   Genes: unknown gene

200. 3.6.3.1-RXN
   H2O [cytosol_0] + ATP [cytosol_0] + all-trans-Heptaprenyl diphosphate [cytosol_0] => H+ [cytosol_0] + Phosphate [cytosol_0] + ADP [cytosol_0] + all-trans-Heptaprenyl diphosphate [extracellular_0]
   Genes: unknown gene

201. Adenosine 3',5'-bisphosphate mitochondrial transport
   Adenosine 3-5-bisphosphate [mitochondria_0] => Adenosine 3-5-bisphosphate [cytosol_0]
   Genes: unknown gene

202. -_m0
   L-3-Cyanoalanine [cytosol_0] => L-3-Cyanoalanine [mitochondria_0]
   Genes: unknown gene

203. protoheme transport chloroplast d0
   Heme [cytosol_0] => Heme [plastid_0]
   Genes: unknown gene

204. -_d0
   Pyridoxine phosphate [cytosol_0] => Pyridoxine phosphate [plastid_0]
   Genes: unknown gene

205. palmitoyl-CoA transport chloroplast d0
   Palmitoyl-CoA [cytosol_0] => Palmitoyl-CoA [plastid_0]
   Genes: unknown gene

206. -_v0
   6-Phosphosucrose [cytosol_0] => 6-Phosphosucrose [vacuole_0]
   Genes: unknown gene

207. TRANS-RXNBWI-115630
   UDP-2,3-bis(3-hydroxytetradecanoyl)glucosamine [cytosol_0] => UDP-2,3-bis(3-hydroxytetradecanoyl)glucosamine [extracellular_0]
   Genes: unknown gene

208. -_x0
   3-oxo-2-(cis-2'-pentenyl)-cyclopentane-1-(E-buta-2-enoyl)-CoA [cytosol_0] => 3-oxo-2-(cis-2'-pentenyl)-cyclopentane-1-(E-buta-2-enoyl)-CoA [peroxisome_0]
   Genes: unknown gene

209. -_d0
   beta-Carotene [cytosol_0] => beta-Carotene [plastid_0]
   Genes: unknown gene

210. IMP transport via diffusion
   IMP [plastid_0] => IMP [cytosol_0]
   Genes: unknown gene

211. -_x0
   3-oxo-2-(cis-2'-pentenyl)-cyclopentane-1-(3-oxooctanoyl)-CoA [cytosol_0] => 3-oxo-2-(cis-2'-pentenyl)-cyclopentane-1-(3-oxooctanoyl)-CoA [peroxisome_0]
   Genes: unknown gene

212. ascorbate transport in via proton symport
   H+ [cytosol_0] + L-Ascorbate [cytosol_0] => H+ [extracellular_0] + L-Ascorbate [extracellular_0]
   Genes: unknown gene

213. 4-aminobutanoate mitochondrial transport via diffusion
   GABA [mitochondria_0] => GABA [cytosol_0]
   Genes: unknown gene

214. -_r0
   3-Methylglutaconyl-CoA [endoplasmic_Reticulum_0] => 3-Methylglutaconyl-CoA [cytosol_0]
   Genes: unknown gene

215. Deoxynucleotide carrier datp mitochondrial m0
   dADP [mitochondria_0] + dATP [cytosol_0] => dADP [cytosol_0] + dATP [mitochondria_0]
   Genes: unknown gene

216. Indoleacetaldehyde transport (extracellular)
   Indoleacetaldehyde [cytosol_0] => Indoleacetaldehyde [extracellular_0]
   Genes: unknown gene

217. S-Adenosyl-L-methionine reversible transport
   S-Adenosyl-homocysteine [plastid_0] + S-Adenosyl-L-methionine [cytosol_0] => S-Adenosyl-homocysteine [cytosol_0] + S-Adenosyl-L-methionine [plastid_0]
   Genes: unknown gene

218. -_x0
   (+)-7-Isojasmonic acid [peroxisome_0] => (+)-7-Isojasmonic acid [cytosol_0]
   Genes: unknown gene

219. Transport of oxidized glutathione
   Oxidized glutathione [plastid_0] => Oxidized glutathione [cytosol_0]
   Genes: unknown gene

220. squalene endoplamic reticular transport
   Supraene [cytosol_0] => Supraene [endoplasmic_Reticulum_0]
   Genes: unknown gene

221. EX_succ_e
   Succinate [cytosol_0] => Succinate [plastid_0]
   Genes: unknown gene

222. 5 10-Methylenetetrahydrofolate uptake carrier mitochondria m0
   5-10-Methylenetetrahydrofolate [mitochondria_0] + H+ [mitochondria_0] => 5-10-Methylenetetrahydrofolate [cytosol_0] + H+ [cytosol_0]
   Genes: unknown gene

223. -_d0
   5-O--1-Carboxyvinyl-3-phosphoshikimate [plastid_0] => 5-O--1-Carboxyvinyl-3-phosphoshikimate [cytosol_0]
   Genes: unknown gene

224. TRANS-RXNBWI-115630
   UDP-L-rhamnose [cytosol_0] => UDP-L-rhamnose [extracellular_0]
   Genes: unknown gene

225. JM_Cre_739
   ADP [plastid_0] + GTP [cytosol_0] => ADP [cytosol_0] + GTP [plastid_0]
   Genes: unknown gene

226. Thiocyanate transport via diffusion
   Thiocyanate [mitochondria_0] => Thiocyanate [cytosol_0]
   Genes: unknown gene

227. TRANS-RXNBWI-115630
   UDP-6-sulfoquinovose [cytosol_0] => UDP-6-sulfoquinovose [extracellular_0]
   Genes: unknown gene

228. EX_leu_L_e
   L-Leucine [cytosol_0] => L-Leucine [extracellular_0]
   Genes: unknown gene

229. -_x0
   OPC4-CoA [cytosol_0] => OPC4-CoA [peroxisome_0]
   Genes: unknown gene

230. -_d0
   Pyridoxamine phosphate [cytosol_0] => Pyridoxamine phosphate [plastid_0]
   Genes: unknown gene

231. -_v0
   Isopentenyl adenosine [cytosol_0] => Isopentenyl adenosine [vacuole_0]
   Genes: unknown gene

232. Transport of ethanol mitochondrial m0
   Ethanol [mitochondria_0] => Ethanol [cytosol_0]
   Genes: unknown gene

233. -_d0
   Linoleoyl-CoA [cytosol_0] => Linoleoyl-CoA [plastid_0]
   Genes: unknown gene

234. NADP transporter
   NADP [plastid_0] => NADP [cytosol_0]
   Genes: unknown gene

235. -_r0
   CDPethanolamine [endoplasmic_Reticulum_0] => CDPethanolamine [cytosol_0]
   Genes: unknown gene

236. fatty acid transport 18 0 d0
   ocdca [plastid_0] => ocdca [cytosol_0]
   Genes: unknown gene

237. EX_phe_L_e
   L-Phenylalanine [cytosol_0] => L-Phenylalanine [endoplasmic_Reticulum_0]
   Genes: unknown gene

238. protoporphyrinogen IX transport
   ProtoporphyrinogenIX [plastid_0] => ProtoporphyrinogenIX [cytosol_0]
   Genes: unknown gene

239. 3-Phospho-D-glycerate transport
   3-Phosphoglycerate [cytosol_0] => 3-Phosphoglycerate [peroxisome_0]
   Genes: unknown gene

240. TRANS-RXN0-465.ce
   Hydracrylic acid [cytosol_0] => Hydracrylic acid [extracellular_0]
   Genes: unknown gene

241. -_x0
   NADPH [cytosol_0] => NADPH [peroxisome_0]
   Genes: unknown gene

242. EX_his_L_e
   L-Histidine [plastid_0] => L-Histidine [cytosol_0]
   Genes: unknown gene

243. rxn11327
   H+ [cytosol_0] + L-Histidine [cytosol_0] => H+ [extracellular_0] + Histidine [extracellular_0]
   Genes: unknown gene

244. all-trans-Octaprenyl diphosphate
   (2E,6E,10E,14E,18E,22E,26E)-3,7,11,15,19,23,27,31-octamethyldotriaconta-2,6,10,14,18,22,26,30-octaen-1-yl diphosphate [cytosol_0] => (2E,6E,10E,14E,18E,22E,26E)-3,7,11,15,19,23,27,31-octamethyldotriaconta-2,6,10,14,18,22,26,30-octaen-1-yl diphosphate [plastid_0]
   Genes: unknown gene

245. fatty acid peroxisomal transport
   Myristic acid [cytosol_0] => Myristic acid [peroxisome_0]
   Genes: unknown gene

246. Transport of 7 8-diaminononanoate extracellular
   7-8-Diaminononanoate [cytosol_0] + H+ [cytosol_0] => 7-8-Diaminononanoate [extracellular_0] + H+ [extracellular_0]
   Genes: unknown gene

247. -_d0
   Isoliquiritigenin [cytosol_0] => Isoliquiritigenin [plastid_0]
   Genes: unknown gene

248. CoA transporter
   CoA [cytosol_0] => CoA [endoplasmic_Reticulum_0]
   Genes: unknown gene

249. -_m0
   5'-Deoxyadenosine [mitochondria_0] => 5'-Deoxyadenosine [cytosol_0]
   Genes: unknown gene

250. TRANS-RXNBWI-115630
   CMP-KDO [cytosol_0] => CMP-KDO [extracellular_0]
   Genes: unknown gene

251. -_d0
   Sedoheptulose 1,7-bisphosphate [plastid_0] => Sedoheptulose 1,7-bisphosphate [cytosol_0]
   Genes: unknown gene

252. EX_for_e
   Formate [plastid_0] => Formate [cytosol_0]
   Genes: unknown gene

253. 3.6.3.1-RXN
   H2O [cytosol_0] + Solanesyl diphosphate [cytosol_0] + ATP [cytosol_0] => Solanesyl diphosphate [extracellular_0] + H+ [cytosol_0] + Phosphate [cytosol_0] + ADP [cytosol_0]
   Genes: unknown gene

254. -_d0
   beta-Tocopherol [plastid_0] => beta-Tocopherol [cytosol_0]
   Genes: unknown gene

255. magnesium transport in/out via permease (no H+), EC 1.A.35.-.-
   Mg [extracellular_0] <=> Mg [cytosol_0]
   Genes: unknown gene

256. TRANS-RXN-141.cd, EC 1.A.35.-.-
   Mg [cytosol_0] <=> Mg [plastid_0]
   Genes: unknown gene

257. magnesium transport out via proton antiporter
   Mg [cytosol_0] + H+ [extracellular_0] => Mg [extracellular_0] + H+ [cytosol_0]
   Genes: unknown gene

Subsystem: Transport